A KEGG organism pathway
Organism: Planococcus dechangensis (Prokaryotes > Bacteria > Bacilli > Planococcus)
The steps and any description are KEGG's general ones. This genome's genes are matched to them by orthology.

## Reaction sequence 1
1) GTP => 2,5-Diamino-6-(5-phospho-D-ribosylamino)pyrimidin-4(3H)-one. GTP + 4 H2O <=> Formate + 2,5-Diamino-6-(5-phospho-D-ribosylamino)pyrimidin-4(3H)-one + 2 Orthophosphate (R00425, EC 3.5.4.25). Catalysed by 3,4-dihydroxy 2-butanone 4-phosphate synthase / GTP cyclohydrolase II: H1Q58_02215.
2) 2,5-Diamino-6-(5-phospho-D-ribosylamino)pyrimidin-4(3H)-one => 5-Amino-6-(5'-phosphoribosylamino)uracil. 2,5-Diamino-6-(5-phospho-D-ribosylamino)pyrimidin-4(3H)-one + H2O <=> 5-Amino-6-(5'-phosphoribosylamino)uracil + Ammonia (R03459, EC 3.5.4.26). Catalysed by diaminohydroxyphosphoribosylaminopyrimidine deaminase / 5-amino-6-(5-phosphoribosylamino)uracil reductase: ribD (H1Q58_02205).
3) 5-Amino-6-(5'-phosphoribosylamino)uracil => 5-Amino-6-(5'-phospho-D-ribitylamino)uracil. 5-Amino-6-(5'-phospho-D-ribitylamino)uracil + NADP+ <=> 5-Amino-6-(5'-phosphoribosylamino)uracil + NADPH + H+ (R03458, EC 1.1.1.193). Catalysed by diaminohydroxyphosphoribosylaminopyrimidine deaminase / 5-amino-6-(5-phosphoribosylamino)uracil reductase: ribD.
4) 5-Amino-6-(5'-phospho-D-ribitylamino)uracil => 5-Amino-6-(1-D-ribitylamino)uracil. 5-Amino-6-(5'-phospho-D-ribitylamino)uracil + H2O <=> 5-Amino-6-(1-D-ribitylamino)uracil + Orthophosphate (R07280, EC 3.1.3.104). Catalysed by 5-amino-6-(5-phospho-D-ribitylamino)uracil phosphatase: H1Q58_11020.
5) New starting compound: D-Ribulose 5-phosphate => L-3,4-Dihydroxybutan-2-one 4-phosphate. D-Ribulose 5-phosphate <=> L-3,4-Dihydroxybutan-2-one 4-phosphate + Formate (R07281, EC 4.1.99.12). Catalysed by 3,4-dihydroxy 2-butanone 4-phosphate synthase / GTP cyclohydrolase II: H1Q58_02215.
6) 5-Amino-6-(1-D-ribitylamino)uracil + L-3,4-Dihydroxybutan-2-one 4-phosphate => 6,7-Dimethyl-8-(D-ribityl)lumazine. 5-Amino-6-(1-D-ribitylamino)uracil + L-3,4-Dihydroxybutan-2-one 4-phosphate <=> 6,7-Dimethyl-8-(D-ribityl)lumazine + 2 H2O + Orthophosphate (R04457, EC 2.5.1.78). Catalysed by 6,7-dimethyl-8-ribityllumazine synthase: H1Q58_02220.
7) 6,7-Dimethyl-8-(D-ribityl)lumazine => Riboflavin. 2 6,7-Dimethyl-8-(D-ribityl)lumazine <=> Riboflavin + 5-Amino-6-(1-D-ribitylamino)uracil (R00066, EC 2.5.1.9). Catalysed by riboflavin synthase: ribE (H1Q58_02210).
8) Riboflavin => FMN. ATP + Riboflavin <=> ADP + FMN (R00549, EC 2.7.1.26). Catalysed by riboflavin kinase / FMN adenylyltransferase: ribF (H1Q58_09880).
9) FMN => FAD. ATP + FMN <=> Diphosphate + FAD (R00161, EC 2.7.7.2). Catalysed by riboflavin kinase / FMN adenylyltransferase: ribF.

## Reaction sequence 2
1) Chorismate <=> Isochorismate (R01717, EC 5.4.4.2). Catalysed by menaquinone-specific isochorismate synthase: H1Q58_06145.
2) Isochorismate => 2-Succinyl-5-enolpyruvyl-6-hydroxy-3-cyclohexene-1-carboxylate. Isochorismate + 2-Oxoglutarate <=> 2-Succinyl-5-enolpyruvyl-6-hydroxy-3-cyclohexene-1-carboxylate + CO2 (R08165, EC 2.2.1.9). Catalysed by 2-succinyl-5-enolpyruvyl-6-hydroxy-3-cyclohexene-1-carboxylate synthase: menD (H1Q58_06150).
3) 2-Succinyl-5-enolpyruvyl-6-hydroxy-3-cyclohexene-1-carboxylate => (1R,6R)-6-Hydroxy-2-succinylcyclohexa-2,4-diene-1-carboxylate. 2-Succinyl-5-enolpyruvyl-6-hydroxy-3-cyclohexene-1-carboxylate <=> (1R,6R)-6-Hydroxy-2-succinylcyclohexa-2,4-diene-1-carboxylate + Pyruvate (R08166, EC 4.2.99.20). Catalysed by 2-succinyl-6-hydroxy-2,4-cyclohexadiene-1-carboxylate synthase: menH (H1Q58_06155).
4) (1R,6R)-6-Hydroxy-2-succinylcyclohexa-2,4-diene-1-carboxylate => 2-Succinylbenzoate. 2-Succinylbenzoate + H2O <=> (1R,6R)-6-Hydroxy-2-succinylcyclohexa-2,4-diene-1-carboxylate (R04031, EC 4.2.1.113). Catalysed by o-succinylbenzoate synthase: menC (H1Q58_06170).
5) 2-Succinylbenzoate => 2-Succinylbenzoyl-CoA. ATP + 2-Succinylbenzoate + CoA <=> AMP + Diphosphate + 2-Succinylbenzoyl-CoA (R04030, EC 6.2.1.26). Catalysed by o-succinylbenzoate---CoA ligase: H1Q58_06165.
6) 2-Succinylbenzoyl-CoA => 1,4-Dihydroxy-2-naphthoyl-CoA. 2-Succinylbenzoyl-CoA <=> 1,4-Dihydroxy-2-naphthoyl-CoA + H2O (R07263, EC 4.1.3.36). Catalysed by naphthoate synthase: menB (H1Q58_06160).
7) 1,4-Dihydroxy-2-naphthoyl-CoA => 1,4-Dihydroxy-2-naphthoate. 1,4-Dihydroxy-2-naphthoyl-CoA + H2O <=> 1,4-Dihydroxy-2-naphthoate + CoA (R07262, EC 3.1.2.28). Catalysed by 1,4-dihydroxy-2-naphthoyl-CoA hydrolase: H1Q58_01615.
8) 1,4-Dihydroxy-2-naphthoate + all-trans-Polyprenyl diphosphate => Demethylmenaquinol. all-trans-Polyprenyl diphosphate + 1,4-Dihydroxy-2-naphthoate <=> Demethylmenaquinol + Diphosphate + CO2 (R10757, EC 2.5.1.74). Catalysed by 1,4-dihydroxy-2-naphthoate polyprenyltransferase: H1Q58_06140.
9) Demethylmenaquinol => Menaquinol. Demethylmenaquinol + S-Adenosyl-L-methionine <=> Menaquinol + S-Adenosyl-L-homocysteine (R09736, EC 2.1.1.163). Catalysed by demethylmenaquinone methyltransferase / 2-methoxy-6-polyprenyl-1,4-benzoquinol methylase: H1Q58_09360.

## Reaction sequence 3
1) L-Glutamyl-tRNA(Glu) => (S)-4-Amino-5-oxopentanoate. L-Glutamyl-tRNA(Glu) + NADPH + H+ <=> (S)-4-Amino-5-oxopentanoate + tRNA(Glu) + NADP+ (R04109, EC 1.2.1.70). Catalysed by glutamyl-tRNA reductase: H1Q58_06890.
2) (S)-4-Amino-5-oxopentanoate => 5-Aminolevulinate. 5-Aminolevulinate <=> (S)-4-Amino-5-oxopentanoate (R02272, EC 5.4.3.8). Catalysed by glutamate-1-semialdehyde 2,1-aminomutase: H1Q58_05005, hemL (H1Q58_06915).
3) 5-Aminolevulinate => Porphobilinogen. 2 5-Aminolevulinate <=> Porphobilinogen + 2 H2O (R00036, EC 4.2.1.24). Catalysed by porphobilinogen synthase: hemB (H1Q58_06910).
4) Porphobilinogen => Hydroxymethylbilane. 4 Porphobilinogen + H2O <=> Hydroxymethylbilane + 4 Ammonia (R00084, EC 2.5.1.61). Catalysed by hydroxymethylbilane synthase: hemC (H1Q58_06900).
5) Hydroxymethylbilane => Uroporphyrinogen III. Hydroxymethylbilane <=> Uroporphyrinogen III + H2O (R03165, EC 4.2.1.75). Catalysed by uroporphyrinogen-III synthase: H1Q58_06905.
6) Uroporphyrinogen III => Coproporphyrinogen III. Uroporphyrinogen III <=> Coproporphyrinogen III + 4 CO2 (R03197, EC 4.1.1.37). Catalysed by uroporphyrinogen decarboxylase: hemE (H1Q58_05390).
7) Coproporphyrinogen III => Coproporphyrin III. Coproporphyrinogen III + 3 Oxygen <=> Coproporphyrin III + 3 Hydrogen peroxide (R04178, EC 1.3.3.15). Catalysed by protoporphyrinogen/coproporphyrinogen III oxidase: H1Q58_01600.
8) Coproporphyrin III => Fe-coproporphyrin III. Fe-coproporphyrin III + 2 H+ <=> Coproporphyrin III + Fe2+ (R11329, EC 4.99.1.9). Catalysed by protoporphyrin/coproporphyrin ferrochelatase: hemH (H1Q58_05395).
9) Fe-coproporphyrin III => Heme. Fe-coproporphyrin III + 2 Hydrogen peroxide <=> Heme + 2 CO2 + 4 H2O (R11522, EC 1.3.98.5). Catalysed by hydrogen peroxide-dependent heme synthase: H1Q58_13390.

## Reaction sequence 4 (genes listed for only part of it)
1) GTP => Formamidopyrimidine nucleoside triphosphate. GTP + H2O <=> Formamidopyrimidine nucleoside triphosphate (R00428, EC 3.5.4.16). Catalysed by GTP cyclohydrolase IA: folE (H1Q58_09375).
2) Formamidopyrimidine nucleoside triphosphate => 2,5-Diaminopyrimidine nucleoside triphosphate. Formamidopyrimidine nucleoside triphosphate + H2O <=> 2,5-Diaminopyrimidine nucleoside triphosphate + Formate (R05046, EC 3.5.4.16). Catalysed by GTP cyclohydrolase IA: folE.
3) 2,5-Diaminopyrimidine nucleoside triphosphate <=> 2,5-Diamino-6-(5'-triphosphoryl-3',4'-trihydroxy-2'-oxopentyl)-amino-4-oxopyrimidine (R05048, EC 3.5.4.16). Catalysed by GTP cyclohydrolase IA: folE.
4) 2,5-Diamino-6-(5'-triphosphoryl-3',4'-trihydroxy-2'-oxopentyl)-amino-4-oxopyrimidine => 7,8-Dihydroneopterin 3'-triphosphate. 7,8-Dihydroneopterin 3'-triphosphate + H2O <=> 2,5-Diamino-6-(5'-triphosphoryl-3',4'-trihydroxy-2'-oxopentyl)-amino-4-oxopyrimidine (R04639, EC 3.5.4.16). Catalysed by GTP cyclohydrolase IA: folE.
5) 7,8-Dihydroneopterin 3'-triphosphate => Dihydroneopterin phosphate. Reaction R04638. No gene is listed for this step.
6) Dihydroneopterin phosphate => 7,8-Dihydroneopterin. Reaction R04621. No gene is listed for this step.
Alternative to steps 5-6: 7,8-Dihydroneopterin 3'-triphosphate => 7,8-Dihydroneopterin. 7,8-Dihydroneopterin 3'-triphosphate + 3 H2O <=> 7,8-Dihydroneopterin + 3 Orthophosphate (R04620, EC 3.1.3.1). Catalysed by alkaline phosphatase: H1Q58_15905.
7) 7,8-Dihydroneopterin => 6-(Hydroxymethyl)-7,8-dihydropterin. 7,8-Dihydroneopterin <=> Glycolaldehyde + 6-(Hydroxymethyl)-7,8-dihydropterin (R03504, EC 4.1.2.25). Catalysed by 7,8-dihydroneopterin aldolase/epimerase/oxygenase: folB (H1Q58_00370).
8) 6-(Hydroxymethyl)-7,8-dihydropterin => 6-Hydroxymethyl-7,8-dihydropterin diphosphate. ATP + 6-(Hydroxymethyl)-7,8-dihydropterin <=> AMP + 6-Hydroxymethyl-7,8-dihydropterin diphosphate (R03503, EC 2.7.6.3). Catalysed by 2-amino-4-hydroxy-6-hydroxymethyldihydropteridine diphosphokinase: folK (H1Q58_00375).
9) From the product of step 7: 6-(Hydroxymethyl)-7,8-dihydropterin => Dihydropteroate. 6-(Hydroxymethyl)-7,8-dihydropterin + 4-Aminobenzoate <=> Dihydropteroate + H2O (R03066, EC 2.5.1.15). Catalysed by dihydropteroate synthase: folP (H1Q58_00365).
10) From the product of step 8: 6-Hydroxymethyl-7,8-dihydropterin diphosphate => Dihydropteroate. 6-Hydroxymethyl-7,8-dihydropterin diphosphate + 4-Aminobenzoate <=> Diphosphate + Dihydropteroate (R03067, EC 2.5.1.15). Catalysed by dihydropteroate synthase: folP.
11) Dihydropteroate => Dihydrofolate. ATP + Dihydropteroate + L-Glutamate <=> ADP + Orthophosphate + Dihydrofolate (R02237, EC 6.3.2.12, 6.3.2.17). Catalysed by dihydrofolate synthase / folylpolyglutamate synthase: H1Q58_06940.
12) Dihydrofolate <=> Tetrahydrofolate. Tetrahydrofolate + NAD+ <=> Dihydrofolate + NADH + H+ (R00936, EC 1.5.1.3). Catalysed by dihydrofolate reductase: H1Q58_08955. Alternatively: Tetrahydrofolate + NADP+ <=> Dihydrofolate + NADPH + H+ (R00939, EC 1.5.1.3). Catalysed by dihydrofolate reductase: H1Q58_08955.

## Reaction sequence 5
1) UMP <=> UDP. ATP + UMP <=> ADP + UDP (R00158, EC 2.7.4.22). Catalysed by uridylate kinase: H1Q58_09960.
2) UDP <=> UTP. ATP + UDP <=> ADP + UTP (R00156, EC 2.7.4.6). Catalysed by nucleoside-diphosphate kinase: ndk (H1Q58_09350).
3) UTP => CTP. ATP + UTP + Ammonia <=> ADP + Orthophosphate + CTP (R00571, EC 6.3.4.2). Catalysed by CTP synthase: H1Q58_13230. Alternatively: ATP + UTP + L-Glutamine + H2O <=> ADP + Orthophosphate + CTP + L-Glutamate (R00573, EC 6.3.4.2). Catalysed by CTP synthase: H1Q58_13230.
4) CTP <=> CDP. ATP + CDP <=> ADP + CTP (R00570, EC 2.7.4.6). Catalysed by nucleoside-diphosphate kinase: ndk.

## Reaction sequence 6
1) L-Aspartate => Iminoaspartate. L-Aspartate + Oxygen <=> Iminoaspartate + Hydrogen peroxide (R00481, EC 1.4.3.16). Catalysed by L-aspartate oxidase: nadB (H1Q58_03960).
2) Iminoaspartate => Quinolinate. Quinolinate + 2 H2O + Orthophosphate <=> Iminoaspartate + Glycerone phosphate (R04292, EC 2.5.1.72). Catalysed by quinolinate synthase: nadA (H1Q58_03970).
3) Quinolinate => Nicotinate D-ribonucleotide. Nicotinate D-ribonucleotide + Diphosphate + CO2 <=> Quinolinate + 5-Phospho-alpha-D-ribose 1-diphosphate (R03348, EC 2.4.2.19). Catalysed by nicotinate-nucleotide pyrophosphorylase (carboxylating): nadC (H1Q58_03965).
4) Nicotinate D-ribonucleotide => Deamino-NAD+. ATP + Nicotinate D-ribonucleotide <=> Diphosphate + Deamino-NAD+ (R03005, EC 2.7.7.18). Catalysed by nicotinate-nucleotide adenylyltransferase: H1Q58_07295.
5) Deamino-NAD+ => NAD+. ATP + Deamino-NAD+ + Ammonia <=> AMP + Diphosphate + NAD+ (R00189, EC 6.3.1.5). Catalysed by NAD+ synthase: nadE (H1Q58_04565).

## Reaction sequence 7
1) L-Valine <=> 3-Methyl-2-oxobutanoic acid. L-Valine + 2-Oxoglutarate <=> 3-Methyl-2-oxobutanoic acid + L-Glutamate (R01214, EC 2.6.1.42). Catalysed by branched-chain amino acid aminotransferase: ilvE (H1Q58_00620), H1Q58_15920.
2) 3-Methyl-2-oxobutanoic acid => 2-Dehydropantoate. 5,10-Methylenetetrahydrofolate + 3-Methyl-2-oxobutanoic acid + H2O <=> Tetrahydrofolate + 2-Dehydropantoate (R01226, EC 2.1.2.11). Catalysed by 3-methyl-2-oxobutanoate hydroxymethyltransferase: panB (H1Q58_15775).
3) 2-Dehydropantoate => (R)-Pantoate. (R)-Pantoate + NADP+ <=> 2-Dehydropantoate + NADPH + H+ (R02472, EC 1.1.1.169). Catalysed by 2-dehydropantoate 2-reductase: H1Q58_01865, H1Q58_04450, H1Q58_10395.
4) New starting compound: L-Aspartate => beta-Alanine. L-Aspartate <=> beta-Alanine + CO2 (R00489, EC 4.1.1.11). Catalysed by aspartate 1-decarboxylase: panD (H1Q58_09240).
5) (R)-Pantoate + beta-Alanine => Pantothenate. ATP + (R)-Pantoate + beta-Alanine <=> AMP + Diphosphate + Pantothenate (R02473, EC 6.3.2.1). Catalysed by pantoate--beta-alanine ligase: H1Q58_09245.

## Reaction sequence 8
1) Pantothenate => D-4'-Phosphopantothenate. ATP + Pantothenate <=> ADP + D-4'-Phosphopantothenate (R03018, EC 2.7.1.33). Catalysed by type III pantothenate kinase: H1Q58_00345; type II pantothenate kinase: coaW (H1Q58_01590).
2) D-4'-Phosphopantothenate => (R)-4'-Phosphopantothenoyl-L-cysteine. CTP + D-4'-Phosphopantothenate + L-Cysteine <=> CMP + Diphosphate + (R)-4'-Phosphopantothenoyl-L-cysteine (R04231, EC 6.3.2.5). Catalysed by phosphopantothenoylcysteine decarboxylase / phosphopantothenate---cysteine ligase: coaBC (H1Q58_10190).
3) (R)-4'-Phosphopantothenoyl-L-cysteine => Pantetheine 4'-phosphate. (R)-4'-Phosphopantothenoyl-L-cysteine <=> Pantetheine 4'-phosphate + CO2 (R03269, EC 4.1.1.36). Catalysed by phosphopantothenoylcysteine decarboxylase / phosphopantothenate---cysteine ligase: coaBC.
4) Pantetheine 4'-phosphate => Dephospho-CoA. ATP + Pantetheine 4'-phosphate <=> Diphosphate + Dephospho-CoA (R03035, EC 2.7.7.3). Catalysed by pantetheine-phosphate adenylyltransferase: coaD (H1Q58_10440).
5) Dephospho-CoA => CoA. ATP + Dephospho-CoA <=> ADP + CoA (R00130, EC 2.7.1.24). Catalysed by dephospho-CoA kinase: H1Q58_06645.

## Reaction sequence 9
1) IMP => N6-(1,2-Dicarboxyethyl)-AMP. GTP + IMP + L-Aspartate <=> GDP + Orthophosphate + N6-(1,2-Dicarboxyethyl)-AMP (R01135, EC 6.3.4.4). Catalysed by adenylosuccinate synthase: H1Q58_16160.
2) N6-(1,2-Dicarboxyethyl)-AMP => AMP. N6-(1,2-Dicarboxyethyl)-AMP <=> Fumarate + AMP (R01083, EC 4.3.2.2). Catalysed by adenylosuccinate lyase: purB (H1Q58_04630).
3) AMP => ADP. ATP + AMP <=> 2 ADP (R00127, EC 2.7.4.3). Catalysed by adenylate kinase: H1Q58_00775.
4) ADP => ATP. ATP + NDP <=> ADP + Nucleoside triphosphate (R00331, EC 2.7.4.6). Catalysed by nucleoside-diphosphate kinase: ndk.

## Reaction sequence 10
1) Tetrahydrofolate => 5,10-Methylenetetrahydrofolate. 5,10-Methylenetetrahydrofolate + Glycine + H2O <=> Tetrahydrofolate + L-Serine (R00945, EC 2.1.2.1). Catalysed by glycine hydroxymethyltransferase: H1Q58_13155.
2) 5,10-Methylenetetrahydrofolate <=> 5,10-Methenyltetrahydrofolate. 5,10-Methylenetetrahydrofolate + NADP+ <=> 5,10-Methenyltetrahydrofolate + NADPH (R01220, EC 1.5.1.5). Catalysed by methylenetetrahydrofolate dehydrogenase (NADP+) / methenyltetrahydrofolate cyclohydrolase: folD (H1Q58_07710).
3) 5,10-Methenyltetrahydrofolate <=> 10-Formyltetrahydrofolate. 5,10-Methenyltetrahydrofolate + H2O <=> 10-Formyltetrahydrofolate + H+ (R01655, EC 3.5.4.9). Catalysed by methylenetetrahydrofolate dehydrogenase (NADP+) / methenyltetrahydrofolate cyclohydrolase: folD.
4) 10-Formyltetrahydrofolate => Tetrahydrofolate. Tetrahydrofolate + Formate + ATP <=> ADP + Orthophosphate + 10-Formyltetrahydrofolate (R00943, EC 6.3.4.3). Catalysed by formate--tetrahydrofolate ligase: H1Q58_01630.

## Reaction sequence 11
1) Octanoyl-[acp] => [Glycine cleavage system H]-N6-octanoyl-L-lysine. Octanoyl-[acp] + Glycine cleavage system H <=> [Glycine cleavage system H]-N6-octanoyl-L-lysine + Acyl-carrier protein (R12428, EC 2.3.1.181). Catalysed by lipoyl(octanoyl) transferase: H1Q58_13795.
2) [Glycine cleavage system H]-N6-octanoyl-L-lysine => Dihydrolipoylprotein. [Glycine cleavage system H]-N6-octanoyl-L-lysine + [Fe-S] cluster scaffold protein carrying a [4Fe-4S]2+ cluster + 2 S-Adenosyl-L-methionine + 2 Reduced [2Fe-2S] ferredoxin + 8 H+ <=> Dihydrolipoylprotein + [Fe-S] cluster scaffold protein + 2 Hydrogen sulfide + 4 Fe2+ + 2 L-Methionine + 2 5'-Deoxyadenosine + 2 Oxidized [2Fe-2S] ferredoxin (R12424, EC 2.8.1.8). Catalysed by lipoyl synthase: lipA (H1Q58_13790).
3) Dihydrolipoylprotein => Enzyme N6-(dihydrolipoyl)lysine. Dihydrolipoylprotein + Lipoyl-carrier protein E2 <=> Glycine cleavage system H + Enzyme N6-(dihydrolipoyl)lysine (R12432, EC 2.3.1.204). Catalysed by lipoyl-[GcvH]:protein N-lipoyltransferase: H1Q58_13385.

## Reaction sequence 12
1) L-Glutamate => L-Glutamyl-tRNA(Glu). tRNA(Glu) + L-Glutamate + ATP <=> L-Glutamyl-tRNA(Glu) + Diphosphate + AMP (R05578, EC 6.1.1.24). Catalysed by nondiscriminating glutamyl-tRNA synthetase: H1Q58_00515.
2) L-Glutamyl-tRNA(Glu) => (S)-4-Amino-5-oxopentanoate. Reaction R04109 (H1Q58_06890), as in step 1 of reaction sequence 3.
3) (S)-4-Amino-5-oxopentanoate => 5-Aminolevulinate. Reaction R02272 (H1Q58_05005, hemL), as in step 2 of reaction sequence 3.
4) 5-Aminolevulinate => Porphobilinogen. Reaction R00036 (hemB), as in step 3 of reaction sequence 3.
5) Porphobilinogen => Hydroxymethylbilane. Reaction R00084 (hemC), as in step 4 of reaction sequence 3.
6) Hydroxymethylbilane => Uroporphyrinogen III. Reaction R03165 (H1Q58_06905), as in step 5 of reaction sequence 3.
7) Uroporphyrinogen III => Coproporphyrinogen III. Reaction R03197 (hemE), as in step 6 of reaction sequence 3.
8) Coproporphyrinogen III => Protoporphyrinogen IX. Coproporphyrinogen III + 2 S-Adenosyl-L-methionine <=> Protoporphyrinogen IX + 2 CO2 + 2 L-Methionine + 2 5'-Deoxyadenosine (R06895, EC 1.3.98.3). Catalysed by oxygen-independent coproporphyrinogen III oxidase: H1Q58_07350.
9) Protoporphyrinogen IX => Protoporphyrin. Protoporphyrinogen IX + 3 Oxygen <=> Protoporphyrin + 3 Hydrogen peroxide (R03222, EC 1.3.3.4). Catalysed by protoporphyrinogen/coproporphyrinogen III oxidase: H1Q58_01600.
10) Protoporphyrin => Heme. Protoporphyrin + Fe2+ <=> Heme + 2 H+ (R00310, EC 4.98.1.1). Catalysed by protoporphyrin/coproporphyrin ferrochelatase: hemH.

## Reaction sequence 13 (genes listed for only part of it)
1) Cob(II)yrinate a,c diamide => Adenosyl cobyrinate a,c diamide. 2 ATP + 2 Cob(II)yrinate a,c diamide + [Reduced NADPH---hemoprotein reductase] <=> 2 Triphosphate + 2 Adenosyl cobyrinate a,c diamide + [Oxidized NADPH---hemoprotein reductase] (R12184, EC 2.5.1.17). Catalysed by cob(I)alamin adenosyltransferase: H1Q58_04035, H1Q58_05020, H1Q58_13290.
2) Adenosyl cobyrinate a,c diamide => Adenosyl cobyrinate hexaamide. Reaction R05225. No gene is listed for this step.
3) Adenosyl cobyrinate hexaamide => Adenosyl cobinamide. ATP + Adenosyl cobyrinate hexaamide + (R)-1-Aminopropan-2-ol <=> ADP + Orthophosphate + Adenosyl cobinamide (R07302, EC 6.3.1.10). Catalysed by adenosylcobinamide-phosphate synthase: cobD (H1Q58_13320).
4) Adenosyl cobinamide => Adenosyl cobinamide phosphate. Adenosyl cobinamide + ATP <=> Adenosyl cobinamide phosphate + ADP (R05221, EC 2.7.1.156). Catalysed by adenosylcobinamide kinase / adenosylcobinamide-phosphate guanylyltransferase: H1Q58_13295, H1Q58_13310. Alternatively: Adenosyl cobinamide + GTP <=> Adenosyl cobinamide phosphate + GDP (R06558, EC 2.7.1.156). Catalysed by adenosylcobinamide kinase / adenosylcobinamide-phosphate guanylyltransferase: H1Q58_13295, H1Q58_13310.
Alternative to steps 3-4: Adenosyl cobyrinate hexaamide => Adenosyl cobinamide phosphate. Adenosyl cobyrinate hexaamide + D-1-Aminopropan-2-ol O-phosphate + ATP <=> Adenosyl cobinamide phosphate + ADP + Orthophosphate (R06529, EC 6.3.1.10). Catalysed by adenosylcobinamide-phosphate synthase: cobD.
5) Adenosyl cobinamide phosphate => Adenosine-GDP-cobinamide. Adenosyl cobinamide phosphate + GTP <=> Adenosine-GDP-cobinamide + Diphosphate (R05222, EC 2.7.7.62). Catalysed by adenosylcobinamide kinase / adenosylcobinamide-phosphate guanylyltransferase: H1Q58_13295, H1Q58_13310.
6) New starting compound: Dimethylbenzimidazole => N1-(5-Phospho-alpha-D-ribosyl)-5,6-dimethylbenzimidazole. Reaction R04148. No gene is listed for this step.
7) N1-(5-Phospho-alpha-D-ribosyl)-5,6-dimethylbenzimidazole => alpha-Ribazole. N1-(5-Phospho-alpha-D-ribosyl)-5,6-dimethylbenzimidazole + H2O <=> alpha-Ribazole + Orthophosphate (R04594, EC 3.1.3.73). Catalysed by alpha-ribazole phosphatase: H1Q58_13300.
8) Adenosine-GDP-cobinamide + alpha-Ribazole => Cobamide coenzyme. Cobamide coenzyme + GMP <=> Adenosine-GDP-cobinamide + alpha-Ribazole (R05223, EC 2.7.8.26). Catalysed by adenosylcobinamide-GDP ribazoletransferase: cobS (H1Q58_13305).

## Reaction sequence 14 (genes listed for only part of it)
1) Malonyl-[acyl-carrier protein] => Malonyl-[acp] methyl ester. Reaction R09543. No gene is listed for this step.
2) Malonyl-[acp] methyl ester => 3-Ketoglutaryl-[acp] methyl ester. Malonyl-[acp] methyl ester + Malonyl-[acyl-carrier protein] <=> 3-Ketoglutaryl-[acp] methyl ester + CO2 + Acyl-carrier protein (R10115, EC 2.3.1.179). Catalysed by 3-oxoacyl-[acyl-carrier-protein] synthase II: fabF (H1Q58_10990).
3) 3-Ketoglutaryl-[acp] methyl ester => 3-Hydroxyglutaryl-[acp] methyl ester. 3-Ketoglutaryl-[acp] methyl ester + NADPH + H+ <=> 3-Hydroxyglutaryl-[acp] methyl ester + NADP+ (R10116, EC 1.1.1.100). Catalysed by 3-oxoacyl-[acyl-carrier protein] reductase: H1Q58_01975, H1Q58_09810, fabG (H1Q58_10095).
4) 3-Hydroxyglutaryl-[acp] methyl ester => Enoylglutaryl-[acp] methyl ester. 3-Hydroxyglutaryl-[acp] methyl ester <=> Enoylglutaryl-[acp] methyl ester + H2O (R10117, EC 4.2.1.59). Catalysed by 3-hydroxyacyl-[acyl-carrier-protein] dehydratase: fabZ (H1Q58_13065).
5) Enoylglutaryl-[acp] methyl ester => Glutaryl-[acp] methyl ester. Enoylglutaryl-[acp] methyl ester + NADPH + H+ <=> Glutaryl-[acp] methyl ester + NADP+ (R10118, EC 1.3.1.10). Catalysed by enoyl-[acyl-carrier protein] reductase I: fabI (H1Q58_10860).
6) Glutaryl-[acp] methyl ester => 3-Ketopimeloyl-[acp] methyl ester. Glutaryl-[acp] methyl ester + Malonyl-[acyl-carrier protein] <=> 3-Ketopimeloyl-[acp] methyl ester + CO2 + Acyl-carrier protein (R10119, EC 2.3.1.179). Catalysed by 3-oxoacyl-[acyl-carrier-protein] synthase II: fabF.
7) 3-Ketopimeloyl-[acp] methyl ester => 3-Hydroxypimeloyl-[acp] methyl ester. 3-Ketopimeloyl-[acp] methyl ester + NADPH + H+ <=> 3-Hydroxypimeloyl-[acp] methyl ester + NADP+ (R10120, EC 1.1.1.100). Catalysed by 3-oxoacyl-[acyl-carrier protein] reductase: H1Q58_01975, H1Q58_09810, fabG.
8) 3-Hydroxypimeloyl-[acp] methyl ester => Enoylpimeloyl-[acp] methyl ester. 3-Hydroxypimeloyl-[acp] methyl ester <=> Enoylpimeloyl-[acp] methyl ester + H2O (R10121, EC 4.2.1.59). Catalysed by 3-hydroxyacyl-[acyl-carrier-protein] dehydratase: fabZ.
9) Enoylpimeloyl-[acp] methyl ester => Pimeloyl-[acyl-carrier protein] methyl ester. Enoylpimeloyl-[acp] methyl ester + NADPH + H+ <=> Pimeloyl-[acyl-carrier protein] methyl ester + NADP+ (R10122, EC 1.3.1.10). Catalysed by enoyl-[acyl-carrier protein] reductase I: fabI.
10) Pimeloyl-[acyl-carrier protein] methyl ester => Pimeloyl-[acyl-carrier protein]. Reaction R09725. No gene is listed for this step.

## Reaction sequence 15
1) L-Glutamine => Carbamoyl phosphate. 2 ATP + L-Glutamine + HCO3- + H2O <=> 2 ADP + Orthophosphate + L-Glutamate + Carbamoyl phosphate (R00575, EC 6.3.5.5). Catalysed by carbamoyl-phosphate synthase large subunit: H1Q58_00305, carB (H1Q58_10255); carbamoyl-phosphate synthase small subunit: H1Q58_00310, carA (H1Q58_10260).
2) Carbamoyl phosphate => N-Carbamoyl-L-aspartate. Carbamoyl phosphate + L-Aspartate <=> Orthophosphate + N-Carbamoyl-L-aspartate (R01397, EC 2.1.3.2). Catalysed by aspartate carbamoyltransferase catalytic subunit: H1Q58_10270.
3) N-Carbamoyl-L-aspartate => (S)-Dihydroorotate. (S)-Dihydroorotate + H2O <=> N-Carbamoyl-L-aspartate (R01993, EC 3.5.2.3). Catalysed by dihydroorotase: H1Q58_10265.
4) (S)-Dihydroorotate => Orotate. (S)-Dihydroorotate + NAD+ <=> Orotate + H+ + NADH (R01869, EC 1.3.1.14). Catalysed by dihydroorotate dehydrogenase electron transfer subunit: H1Q58_10250; dihydroorotate dehydrogenase (NAD+) catalytic subunit: H1Q58_10245.
5) Orotate + 5-Phospho-alpha-D-ribose 1-diphosphate => Orotidine 5'-phosphate. Orotidine 5'-phosphate + Diphosphate <=> Orotate + 5-Phospho-alpha-D-ribose 1-diphosphate (R01870, EC 2.4.2.10). Catalysed by orotate phosphoribosyltransferase: H1Q58_10235.
6) Orotidine 5'-phosphate => UMP. Orotidine 5'-phosphate <=> UMP + CO2 (R00965, EC 4.1.1.23). Catalysed by orotidine-5'-phosphate decarboxylase: pyrF (H1Q58_10240).

## Reaction sequence 16 (genes listed for only part of it)
1) L-Tryptophan => L-Formylkynurenine. L-Tryptophan + Oxygen <=> L-Formylkynurenine (R00678, EC 1.13.11.11). Catalysed by tryptophan 2,3-dioxygenase: kynA (H1Q58_13605).
2) L-Formylkynurenine => L-Kynurenine. L-Formylkynurenine + H2O <=> Formate + L-Kynurenine (R01959, EC 3.5.1.9). Catalysed by arylformamidase: H1Q58_05260.
3) L-Kynurenine => 3-Hydroxy-L-kynurenine. Reaction R01960. No gene is listed for this step.
4) 3-Hydroxy-L-kynurenine => 3-Hydroxyanthranilate. 3-Hydroxy-L-kynurenine + H2O <=> 3-Hydroxyanthranilate + L-Alanine (R02668, EC 3.7.1.3). Catalysed by kynureninase: kynU (H1Q58_05255).
5) 3-Hydroxyanthranilate => 2-Amino-3-carboxymuconate semialdehyde. Reaction R02665. No gene is listed for this step.
6) 2-Amino-3-carboxymuconate semialdehyde => Quinolinate. Quinolinate + H2O <=> 2-Amino-3-carboxymuconate semialdehyde (R04293). Non-enzymatic.
7) Quinolinate => Nicotinate D-ribonucleotide. Reaction R03348 (nadC), as in step 3 of reaction sequence 6.
8) Nicotinate D-ribonucleotide => Deamino-NAD+. Reaction R03005 (H1Q58_07295), as in step 4 of reaction sequence 6.
9) Deamino-NAD+ => NAD+. Reaction R00189 (nadE), as in step 5 of reaction sequence 6.

## Further reactions
Adenylyl-[sulfur-carrier protein] => Thiocarboxy-[sulfur-carrier protein]. [Enzyme]-S-sulfanylcysteine + Adenylyl-[sulfur-carrier protein] + Reduced acceptor <=> AMP + Thiocarboxy-[sulfur-carrier protein] + [Enzyme]-cysteine + Acceptor (R07461, EC 2.8.1.4). Catalysed by tRNA uracil 4-sulfurtransferase: thiI (H1Q58_06455).
4-Amino-2-methyl-5-(phosphooxymethyl)pyrimidine => 4-Amino-5-hydroxymethyl-2-methylpyrimidine diphosphate. ATP + 4-Amino-2-methyl-5-(phosphooxymethyl)pyrimidine <=> ADP + 4-Amino-5-hydroxymethyl-2-methylpyrimidine diphosphate (R04509, EC 2.7.4.7). Catalysed by hydroxymethylpyrimidine/phosphomethylpyrimidine kinase: thiD (H1Q58_12835).
4-Amino-5-hydroxymethyl-2-methylpyrimidine diphosphate + 2-(2-Carboxy-4-methylthiazol-5-yl)ethyl phosphate => Thiamin monophosphate. 4-Amino-5-hydroxymethyl-2-methylpyrimidine diphosphate + 2-(2-Carboxy-4-methylthiazol-5-yl)ethyl phosphate <=> Thiamin monophosphate + Diphosphate + CO2 (R10712, EC 2.5.1.3). Catalysed by thiamine-phosphate pyrophosphorylase: H1Q58_12830.
2-Methoxy-6-all-trans-polyprenyl-1,4-benzoquinol => 5-Methoxy-2-methyl-3-(all-trans-polyprenyl)benzene-1,4-diol. S-Adenosyl-L-methionine + 2-Methoxy-6-all-trans-polyprenyl-1,4-benzoquinol <=> S-Adenosyl-L-homocysteine + 5-Methoxy-2-methyl-3-(all-trans-polyprenyl)benzene-1,4-diol (R09737, EC 2.1.1.201). Catalysed by demethylmenaquinone methyltransferase / 2-methoxy-6-polyprenyl-1,4-benzoquinol methylase: H1Q58_09360.
D-Glucose 1-phosphate => UDP-glucose. UTP + D-Glucose 1-phosphate <=> Diphosphate + UDP-glucose (R00289, EC 2.7.7.9). Catalysed by UTP--glucose-1-phosphate uridylyltransferase: galU (H1Q58_11700), galU (H1Q58_12365).
Thiamin monophosphate => Thiamine. Thiamin monophosphate + H2O <=> Thiamine + Orthophosphate (R02135, EC 3.1.3.1). Catalysed by alkaline phosphatase: H1Q58_15905.
Thiamine => Thiamin diphosphate. ATP + Thiamine <=> AMP + Thiamin diphosphate (R00619, EC 2.7.6.2). Catalysed by thiamine pyrophosphokinase: H1Q58_10145.
3-Aminopropanal => beta-Alanine. 3-Aminopropanal + NAD+ + H2O <=> beta-Alanine + NADH + H+ (R00904, EC 1.2.1.3). Catalysed by aldehyde dehydrogenase (NAD+): H1Q58_10795.
[Lipoyl-carrier protein E2]-N6-octanoyl-L-lysine => Enzyme N6-(dihydrolipoyl)lysine. [Lipoyl-carrier protein E2]-N6-octanoyl-L-lysine + [Fe-S] cluster scaffold protein carrying a [4Fe-4S]2+ cluster + 2 S-Adenosyl-L-methionine + 2 Reduced [2Fe-2S] ferredoxin + 8 H+ <=> Enzyme N6-(dihydrolipoyl)lysine + [Fe-S] cluster scaffold protein + 2 Hydrogen sulfide + 4 Fe2+ + 2 L-Methionine + 2 5'-Deoxyadenosine + 2 Oxidized [2Fe-2S] ferredoxin (R12423, EC 2.8.1.8). Catalysed by lipoyl synthase: lipA.
D-Ribose 5-phosphate + D-Glyceraldehyde 3-phosphate + L-Glutamine => Pyridoxal phosphate. D-Ribose 5-phosphate + D-Glyceraldehyde 3-phosphate + L-Glutamine <=> Pyridoxal phosphate + L-Glutamate + 3 H2O + Orthophosphate (R10089, EC 4.3.3.6). Catalysed by pyridoxal 5'-phosphate synthase pdxS subunit: pdxS (H1Q58_00075); pyridoxal 5'-phosphate synthase pdxT subunit: pdxT (H1Q58_00080).
Chorismate => 4-Amino-4-deoxychorismate. Chorismate + L-Glutamine <=> 4-Amino-4-deoxychorismate + L-Glutamate (R01716, EC 2.6.1.85). Catalysed by para-aminobenzoate synthetase component II: H1Q58_15670; para-aminobenzoate synthetase / 4-amino-4-deoxychorismate lyase: pabB (H1Q58_15665).
4-Amino-4-deoxychorismate => 4-Aminobenzoate. 4-Amino-4-deoxychorismate <=> 4-Aminobenzoate + Pyruvate (R05553, EC 4.1.3.38). Catalysed by para-aminobenzoate synthetase / 4-amino-4-deoxychorismate lyase: pabB.
Phylloquinone => Phylloquinol. Phylloquinone + NADH + H+ <=> Phylloquinol + NAD+ (R03816, EC 1.6.5.2). Catalysed by NAD(P)H dehydrogenase (quinone): wrbA (H1Q58_02280); NAD(P)H dehydrogenase (quinone): H1Q58_03480, H1Q58_15125.
Heme => Heme O. Heme + H2O + trans,trans-Farnesyl diphosphate <=> Heme O + Diphosphate (R07411, EC 2.5.1.141). Catalysed by heme o synthase: H1Q58_10515.
Heme O => Heme A. Heme O + H2O + 2 Acceptor <=> Heme A + 2 Reduced acceptor (R07412, EC 1.17.99.9). Catalysed by heme a synthase: H1Q58_10520.
GTP => 7,8-Dihydroneopterin 3'-triphosphate. GTP + H2O <=> 7,8-Dihydroneopterin 3'-triphosphate + Formate (R00424, EC 3.5.4.16). Catalysed by GTP cyclohydrolase IA: folE.
7,8-Dihydroneopterin 3'-triphosphate => 6-Pyruvoyltetrahydropterin. 7,8-Dihydroneopterin 3'-triphosphate <=> 6-Pyruvoyltetrahydropterin + Triphosphate (R04286, EC 4.2.3.12). Catalysed by 6-pyruvoyltetrahydropterin/6-carboxytetrahydropterin synthase: queD (H1Q58_06505).
4-Methyl-5-(2-phosphooxyethyl)thiazole + 4-Amino-5-hydroxymethyl-2-methylpyrimidine diphosphate => Thiamin monophosphate. 4-Amino-5-hydroxymethyl-2-methylpyrimidine diphosphate + 4-Methyl-5-(2-phosphooxyethyl)thiazole <=> Diphosphate + Thiamin monophosphate (R03223, EC 2.5.1.3). Catalysed by thiamine-phosphate pyrophosphorylase: H1Q58_12830.
Menaquinone => Menaquinol. Menaquinone + H+ + NADH <=> Menaquinol + NAD+ (R02964, EC 1.6.5.2). Catalysed by NAD(P)H dehydrogenase (quinone): wrbA; NAD(P)H dehydrogenase (quinone): H1Q58_03480, H1Q58_15125.
NAD+ => NADP+. ATP + NAD+ <=> ADP + NADP+ (R00104, EC 2.7.1.23). Catalysed by NAD+ kinase: H1Q58_10880.
Dihydrofolate <=> Folate. Dihydrofolate + NAD+ <=> Folate + NADH + H+ (R02235, EC 1.5.1.3). Catalysed by dihydrofolate reductase: H1Q58_08955.
Folate => Tetrahydrofolate. Tetrahydrofolate + 2 NAD+ <=> Folate + 2 NADH + 2 H+ (R00937, EC 1.5.1.3). Catalysed by dihydrofolate reductase: H1Q58_08955.
Tetrahydrofolate <=> THF-L-glutamate. ATP + Tetrahydrofolate + L-Glutamate <=> ADP + Orthophosphate + THF-L-glutamate (R00942, EC 6.3.2.17). Catalysed by dihydrofolate synthase / folylpolyglutamate synthase: H1Q58_06940.
Folate => Tetrahydrofolate. Tetrahydrofolate + 2 NADP+ <=> Folate + 2 NADPH + 2 H+ (R00940, EC 1.5.1.3). Catalysed by dihydrofolate reductase: H1Q58_08955.
Dihydrofolate <=> Folate. Dihydrofolate + NADP+ <=> Folate + NADPH + H+ (R02236, EC 1.5.1.3). Catalysed by dihydrofolate reductase: H1Q58_08955.
Thiamine => 5-(2-Hydroxyethyl)-4-methylthiazole + 4-Amino-5-hydroxymethyl-2-methylpyrimidine. Thiamine + H2O <=> 4-Amino-5-hydroxymethyl-2-methylpyrimidine + 5-(2-Hydroxyethyl)-4-methylthiazole + H+ (R02133, EC 3.5.99.2). Catalysed by thiaminase (transcriptional activator TenA): tenA (H1Q58_12845).
4-Amino-5-hydroxymethyl-2-methylpyrimidine => 4-Amino-2-methyl-5-(phosphooxymethyl)pyrimidine. ATP + 4-Amino-5-hydroxymethyl-2-methylpyrimidine <=> ADP + 4-Amino-2-methyl-5-(phosphooxymethyl)pyrimidine (R03471, EC 2.7.1.49). Catalysed by hydroxymethylpyrimidine/phosphomethylpyrimidine kinase: thiD.
5-(2-Hydroxyethyl)-4-methylthiazole => 4-Methyl-5-(2-phosphooxyethyl)thiazole. ATP + 5-(2-Hydroxyethyl)-4-methylthiazole <=> ADP + 4-Methyl-5-(2-phosphooxyethyl)thiazole (R04448, EC 2.7.1.50). Catalysed by hydroxyethylthiazole kinase: thiM (H1Q58_12840).
Enzyme N6-(dihydrolipoyl)lysine <=> Enzyme N6-(lipoyl)lysine. Enzyme N6-(dihydrolipoyl)lysine + NAD+ <=> Enzyme N6-(lipoyl)lysine + NADH + H+ (R07618, EC 1.8.1.4). Catalysed by dihydrolipoyl dehydrogenase: lpdA (H1Q58_07785), lpdA (H1Q58_07950), lpdA (H1Q58_10605).
Pyridoxal <=> Pyridoxal phosphate. ATP + Pyridoxal <=> ADP + Pyridoxal phosphate (R00174, EC 2.7.1.35). Catalysed by pyridoxine kinase: thiD (H1Q58_13420).
L-Methionine => S-Adenosyl-L-methionine. Orthophosphate + Diphosphate + S-Adenosyl-L-methionine <=> ATP + L-Methionine + H2O (R00177, EC 2.5.1.6). Catalysed by S-adenosylmethionine synthetase: H1Q58_06205.
Nicotinate => Nicotinate D-ribonucleotide. Nicotinate D-ribonucleotide + Diphosphate + ADP + Orthophosphate <=> Nicotinate + 5-Phospho-alpha-D-ribose 1-diphosphate + ATP + H2O + H+ (R01724, EC 6.3.4.21). Catalysed by nicotinate phosphoribosyltransferase: H1Q58_04560.
Cob(I)alamin => Cobamide coenzyme. ATP + Cob(I)alamin <=> Triphosphate + Cobamide coenzyme (R01492, EC 2.5.1.17). Catalysed by cob(I)alamin adenosyltransferase: H1Q58_04035, H1Q58_05020, H1Q58_13290.
Pyridoxine <=> Pyridoxine phosphate. ATP + Pyridoxine <=> ADP + Pyridoxine phosphate (R01909, EC 2.7.1.35). Catalysed by pyridoxine kinase: thiD.
L-Cysteine => [Enzyme]-S-sulfanylcysteine. [Enzyme]-cysteine + L-Cysteine <=> [Enzyme]-S-sulfanylcysteine + L-Alanine (R07460, EC 2.8.1.7). Catalysed by cysteine desulfurase: H1Q58_03955, H1Q58_06450, H1Q58_07195.
Octanoic acid => [Lipoyl-carrier protein E2]-N6-octanoyl-L-lysine. ATP + Octanoic acid + Lipoyl-carrier protein E2 <=> [Lipoyl-carrier protein E2]-N6-octanoyl-L-lysine + AMP + Diphosphate (R12429, EC 6.3.1.20). Catalysed by lipoate---protein ligase: H1Q58_05410.
7,8-Dihydrobiopterin => Tetrahydrobiopterin. Tetrahydrobiopterin + NADP+ <=> 7,8-Dihydrobiopterin + NADPH + H+ (R11765, EC 1.5.1.3). Catalysed by dihydrofolate reductase: H1Q58_08955.
THF-polyglutamate <=> THF-polyglutamate. ATP + THF-polyglutamate(n) + L-Glutamate <=> ADP + Orthophosphate + THF-polyglutamate(n+1) (R04241, EC 6.3.2.17). Catalysed by dihydrofolate synthase / folylpolyglutamate synthase: H1Q58_06940.

The pathway described above: Biosynthesis of cofactors - Planococcus dechangensis
KEGG pathway pdec01240
Class: Pathway map

## Modules complete in this genome
Riboflavin biosynthesis, plants and bacteria, GTP => riboflavin/FMN/FAD (M00125)
Tetrahydrofolate biosynthesis, GTP => THF (M00126)
Adenine ribonucleotide biosynthesis, IMP => ADP,ATP (M00049)
Pyrimidine ribonucleotide biosynthesis, UMP => UDP/UTP,CDP/CTP (M00052)
C1-unit interconversion, prokaryotes (M00140)
NAD biosynthesis, aspartate => quinolinate => NAD (M00115)
Menaquinone biosynthesis, chorismate (+ polyprenyl-PP) => menaquinol (M00116)
Pantothenate biosynthesis, valine/L-aspartate => pantothenate (M00119)
Coenzyme A biosynthesis, pantothenate => CoA (M00120)
Lipoic acid biosynthesis, animals and bacteria, octanoyl-ACP => dihydrolipoyl-H => dihydrolipoyl-E2 (M00883)
Heme biosynthesis, bacteria, glutamyl-tRNA => coproporphyrin III => heme (M00926)
Pyridoxal phosphate biosynthesis, R5P + glyceraldehyde-3P + glutamine => pyridoxal-P (M00916)
